Pathway: Degradation of aromatic compounds - Caulobacter sp. FWC26
KEGG pathway cauf01220
Organism: Caulobacter sp. FWC26 (Prokaryotes > Bacteria > Alphaproteobacteria > Caulobacter)
Projected from a reference pathway through KEGG orthologs, so not all of it need apply to this organism.
Only part of this genome's gene assignments is listed here.
Class: Pathway map

[Reactions]
* 2-Hydroxymuconate <=> gamma-Oxalocrotonate (R03966, EC 5.3.2.6). Catalysed by 4-oxalocrotonate tautomerase: CSW63_06585.
* 2-Hydroxy-2,4-pentadienoate => 4-Hydroxy-2-oxopentanoate. 2-Hydroxy-2,4-pentadienoate + H2O <=> 4-Hydroxy-2-oxopentanoate (R02601, EC 4.2.1.80). Catalysed by 2-keto-4-pentenoate hydratase: CSW63_15265.
* 2-Hydroxy-5-methyl-cis,cis-muconate <=> 2-Oxo-5-methyl-cis-muconate (R05389, EC 5.3.2.6). Catalysed by 4-oxalocrotonate tautomerase: CSW63_06585.
* trans-Cinnamate => cis-3-(3-Carboxyethenyl)-3,5-cyclohexadiene-1,2-diol. trans-Cinnamate + Oxygen + NADH + H+ <=> cis-3-(3-Carboxyethenyl)-3,5-cyclohexadiene-1,2-diol + NAD+ (R06783, EC 1.14.12.19). Catalysed by 3-phenylpropionate/trans-cinnamate dioxygenase ferredoxin reductase component: CSW63_00610, CSW63_02370.
* trans-3-Hydroxycinnamate => trans-2,3-Dihydroxycinnamate. trans-3-Hydroxycinnamate + Oxygen + NADH + H+ <=> trans-2,3-Dihydroxycinnamate + H2O + NAD+ (R06787, EC 1.14.13.127). Catalysed by 3-(3-hydroxy-phenyl)propionate hydroxylase: CSW63_15140.
* Phenol => 4-Hydroxybenzoate. 4-Hydroxybenzoate <=> Phenol + CO2 (R01238, EC 4.1.1.61). Catalysed by flavin prenyltransferase: CSW63_20160.
* epsilon-Caprolactone => 6-Hydroxyhexanoic acid. epsilon-Caprolactone + H2O <=> 6-Hydroxyhexanoic acid (R03751, EC 3.1.1.17). Catalysed by gluconolactonase: CSW63_09420, CSW63_09700.
* 3-(3-Hydroxyphenyl)propanoic acid => 3-(2,3-Dihydroxyphenyl)propanoate. 3-(3-Hydroxyphenyl)propanoic acid + Oxygen + NADH + H+ <=> 3-(2,3-Dihydroxyphenyl)propanoate + H2O + NAD+ (R06786, EC 1.14.13.127). Catalysed by 3-(3-hydroxy-phenyl)propionate hydroxylase: CSW63_15140.
* Phenylpropanoate => cis-3-(Carboxy-ethyl)-3,5-cyclo-hexadiene-1,2-diol. Phenylpropanoate + Oxygen + NADH + H+ <=> cis-3-(Carboxy-ethyl)-3,5-cyclo-hexadiene-1,2-diol + NAD+ (R06782, EC 1.14.12.19). Catalysed by 3-phenylpropionate/trans-cinnamate dioxygenase ferredoxin reductase component: CSW63_00610, CSW63_02370.
* 1-Hydroxymethylnaphthalene => 1-Naphthaldehyde. 1-Hydroxymethylnaphthalene + NAD+ <=> 1-Naphthaldehyde + NADH + H+ (R06917, EC 1.1.1.1). Catalysed by S-(hydroxymethyl)glutathione dehydrogenase / alcohol dehydrogenase: CSW63_06305, CSW63_17070; alcohol dehydrogenase, propanol-preferring: adhP (CSW63_01145).
* (2-Naphthyl)methanol => 2-Naphthaldehyde. (2-Naphthyl)methanol + NAD+ <=> 2-Naphthaldehyde + NADH + H+ (R06927, EC 1.1.1.1). Catalysed by S-(hydroxymethyl)glutathione dehydrogenase / alcohol dehydrogenase: CSW63_06305, CSW63_17070; alcohol dehydrogenase, propanol-preferring: adhP.
